A KEGG organism pathway
Organism: Bacillus anthracis Vollum (Prokaryotes > Bacteria > Bacilli > Bacillus)
The steps and any description are KEGG's general ones. This genome's genes are matched to them by orthology.

## Reactions
* L-Tyrosine <=> 3-(4-Hydroxyphenyl)pyruvate. L-Tyrosine + 2-Oxoglutarate <=> 3-(4-Hydroxyphenyl)pyruvate + L-Glutamate (R00734, EC 2.6.1.1, 2.6.1.9). Catalysed by aspartate aminotransferase: DJ46_388; histidinol-phosphate aminotransferase: hisC (DJ46_1719), hisC (DJ46_361).
* Prephenate => 3-(4-Hydroxyphenyl)pyruvate. Prephenate + NAD+ <=> 3-(4-Hydroxyphenyl)pyruvate + CO2 + NADH + H+ (R01728, EC 1.3.1.12). Catalysed by prephenate dehydrogenase: DJ46_1718.

This pathway is Novobiocin biosynthesis - Bacillus anthracis Vollum.
KEGG pathway banv00401
Class: Metabolism > Biosynthesis of other secondary metabolites
